The Consensus Genome-Scale Metabolic Model of Yeast (hongzhonglu/digital_cell_course): Glycine, serine and threonine metabolism
Organism: Saccharomyces cerevisiae S288C
27 reactions and 22 genes.

1. aspartate kinase (r_0215), EC 2.7.2.4
   ATP + L-aspartate → 4-phospho-L-aspartate + ADP  (cytoplasm)
   Genes: HOM3
   Evidence: PMID 9315655

2. aspartate-semialdehyde dehydrogenase (r_0219), EC 1.2.1.11
   4-phospho-L-aspartate + H+ + NADPH → L-aspartate 4-semialdehyde + NADP(+) + phosphate  (cytoplasm)
   Genes: HOM2
   Evidence: PMID 2570346

3. homoserine dehydrogenase (NADH) (r_0546), EC 1.1.1.3
   H+ + L-aspartate 4-semialdehyde + NADH → L-homoserine + NAD  (cytoplasm)
   Genes: HOM6
   Evidence: PMID 8500624, 11341914

4. homoserine kinase (r_0548), EC 2.7.1.39
   ATP + L-homoserine → ADP + H+ + O-phospho-L-homoserine  (cytoplasm)
   Genes: THR1
   Evidence: PMID 8973190

5. threonine synthase (r_1041), EC 4.2.3.1
   H2O + O-phospho-L-homoserine → L-threonine + phosphate  (cytoplasm)
   Genes: THR4
   Evidence: PMID 8082795

6. L-threonine deaminase (r_0692), EC 4.3.1.17, 4.3.1.19
   L-threonine → 2-oxobutanoate + ammonium  (cytoplasm)
   Genes: CHA1
   Evidence: PMID 1628804

7. threonine aldolase (r_1040), EC 4.1.2.48
   L-threonine → acetaldehyde + L-glycine  (cytoplasm)
   Genes: GLY1
   Evidence: PMID 9151955

8. glycine hydroxymethyltransferase (r_0502), EC 2.1.2.1
   L-serine + THF ⇌ 5,10-methylenetetrahydrofolate + H2O + L-glycine  (cytoplasm)
   Genes: SHM2
   Evidence: PMID 8852837
   Note: alternative MetaNetX ID MNXR124474 (PR #220)

9. homoserine dehydrogenase (NADP) (r_0547), EC 1.1.1.3
   H+ + L-aspartate 4-semialdehyde + NADPH → L-homoserine + NADP(+)  (cytoplasm)
   Genes: HOM6
   Evidence: PMID 8500624

10. L-allo-threonine dehydrogenase (r_0676), EC 1.1.1.381
   L-allothreonine + NADP(+) ⇌ H+ + L-2-amino-3-oxobutanoate + NADPH  (cytoplasm)
   Genes: ORA1
   Evidence: PMID 12535615

11. glycine C-acetyltransferase (r_0500)
   CoA + L-2-amino-3-oxobutanoate → acetyl-CoA + L-glycine  (cytoplasm)
   Evidence: PMID 3086094

12. L-2-amino-3-oxobutanoate decarboxylation (spontaneous) (r_1872)
   H+ + L-2-amino-3-oxobutanoate → aminoacetone + CO2  (cytoplasm)

13. Aminoacetone:oxygen oxidoreductase(deaminating)(flavin-containing) (r_0200)
   aminoacetone + H2O + oxygen → ammonium + hydrogen peroxide + methylglyoxal  (cytoplasm)
   Evidence: PMID 3086094

14. L-serine dehydrogenase (r_0690), EC 1.1.1.381
   L-serine + NADP(+) → H+ + L-alpha-formylglycine + NADPH  (cytoplasm)
   Genes: ORA1
   Evidence: PMID 12535615

15. glycine hydroxymethyltransferase (r_0503), EC 2.1.2.1
   L-serine + THF ⇌ 5,10-methylenetetrahydrofolate + H2O + L-glycine  (mitochondrion)
   Genes: SHM1
   Evidence: PMID 22672422, 8852837
   Note: alternative MetaNetX ID MNXR124474 (PR #220)

16. glycine cleavage system (r_0501), EC 1.4.4.2, 1.8.1.4, 2.1.2.10
   L-glycine + NAD + THF → 5,10-methylenetetrahydrofolate + ammonium + CO2 + NADH  (mitochondrion)
   Genes: GCV3 and GCV1 and LPD1 and GCV2

17. glycine-cleavage complex (lipoamide) (r_0505), EC 1.2.4.2, 1.4.4.2, 1.8.1.4, 2.1.2.10, 2.3.1.61
   dihydrolipoamide + NAD → H+ + lipoamide + NADH  (mitochondrion)
   Genes: (GCV3 and GCV1 and LPD1 and GCV2) or (KGD2 and LPD1 and KGD1)

18. L-allo-threonine aldolase (r_0675), EC 4.1.2.48
   L-allothreonine → acetaldehyde + L-glycine  (cytoplasm)
   Genes: GLY1
   Evidence: PMID 9151955

19. phosphoglycerate dehydrogenase (r_0891), EC 1.1.1.399, 1.1.1.95
   3-phosphonato-D-glycerate(3-) + NAD → 3-phospho-hydroxypyruvate + H+ + NADH  (cytoplasm)
   Genes: SER3 or SER33
   Evidence: PMID 12525494

20. phosphoserine transaminase (r_0918), EC 2.6.1.52
   3-phospho-hydroxypyruvate + L-glutamate → 2-oxoglutarate + 3-phospho-serine  (cytoplasm)
   Genes: SER1
   Evidence: PMID 8017107

21. phosphoglycerate dehydrogenase (r_4570), EC 1.1.1.95
   NAD + 2-hydroxyglutarate ⇌ 2-oxoglutarate + H+ + NADH  (cytoplasm)
   Genes: SER33 or SER3
   Note: metabolites observed in metabolomics data (PR #156)

22. phosphoserine phosphatase (L-serine) (r_0917), EC 3.1.3.3
   3-phospho-serine + H2O → L-serine + phosphate  (cytoplasm)
   Genes: SER2
   Evidence: PMID 1326413

23. cystathionine beta-synthase (r_0309), EC 4.2.1.22
   L-homocysteine + L-serine → H2O + L-cystathionine  (cytoplasm)
   Genes: CYS4
   Evidence: PMID 10766767

24. L-serine deaminase (r_0689), EC 4.3.1.17, 4.3.1.19
   L-serine → ammonium + pyruvate  (cytoplasm)
   Genes: CHA1
   Evidence: PMID 2194168

25. acid phosphatase / phosphotransferase (r_4344), EC 3.1.3.-
   H2O + O-phospho-L-threonine → L-threonine + phosphate  (cytoplasm)
   Note: added after the Biolog update (PR #149); rhea:30579;O-phospho-L-threonine_P Source

26. D-O-Phosphoserine phosphohydrolase (r_4407), EC 3.1.3.3
   H2O + O-phosphonatooxy-D-serine(2-) ⇌ phosphate + D-Serine  (cytoplasm)
   Note: added after the Biolog update (PR #149); rhea:24873;O-phosphonatooxy-D-serine(2-)_P Source

27. D-serine ammonia-lyase (r_4248), EC 4.3.1.18
   D-Serine → ammonium + pyruvate  (cytoplasm)
   Genes: DSD1
   Note: added after new annotation (PR #142) | rxnDirection curated (PR #227)

Genes: HOM3, HOM2, CYS4, GCV3, GCV1, LPD1, GCV2, SHM2, SHM1, KGD2, KGD1, HOM6, THR1, GLY1, ORA1, CHA1, SER3, SER33, SER2, SER1, THR4, DSD1